ecoli_k12-draft (kshitijtandon/fisabio-gapseq-workshop): trans-caffeate degradation (aerobic)
Organism: an organism or community that the file does not name
3 reactions and 11 genes.

1. Ferulate:CoA ligase (AMP-forming), EC 6.2.1.34
   ATP + CoA + Ferulate -> PPi + H+ + AMP + Feruloyl-CoA  (cytosol)
   Genes: NP_414579.4 or NP_416216.5 or NP_416319.1

2. vanillin:NAD oxidoreductase, EC 1.2.1.67
   H2O + NAD + Vanillin -> 2 H+ + NADH + Vanillate  (cytosol)
   Genes: NP_414846.1 or NP_415816.1 or NP_415903.4 or NP_415933.1 or NP_415961.1 or NP_416042.2 or NP_417147.1 or NP_418045.4

3. Vanillin: NAD oxidoreductase (34dhbald), EC 1.2.1.67
   H2O + NAD + Protocatechualdehyde <-> H+ + NADH + Protocatechuate  (cytosol)
   Genes: NP_414846.1 or NP_415816.1 or NP_415903.4 or NP_415933.1 or NP_415961.1 or NP_416042.2 or NP_417147.1 or NP_418045.4